B_wexlerae (DriesClose/Validation-PaRMMoSaHN): pyridoxal 5'-phosphate biosynthesis I
Organism: an organism or community that the file does not name
4 reactions and 3 genes.

1. D-erythrose 4-phosphate:NAD+ oxidoreductase (rxn01331_c0), EC 1.2.1.72
   H2O + NAD + D-Erythrose4-phosphate <-> 2 H+ + NADH + 4-Phosphoerythronate  (cytosol)
   Genes: KMAKEL_15705
   KEGG R01825; MetaNetX MNXR97842

2. 3-Phosphoserine:2-oxoglutarate aminotransferase (rxn02914_c0), EC 2.6.1.52
   2-Oxoglutarate + phosphoserine <-> L-Glutamate + 3-Phosphonooxypyruvate  (cytosol)
   Genes: KMAKEL_18100
   KEGG R04173; MetaNetX MNXR103225

3. O-Phospho-4-hydroxy-L-threonine:2-oxoglutarate aminotransferase (rxn03445_c0), EC 2.6.1.52
   2-Oxoglutarate + 4-(Phosphonooxy)-threonine <-> L-Glutamate + 2-Oxo-3-hydroxy-4-phosphobutanoate  (cytosol)
   Genes: KMAKEL_18100
   KEGG R05085; MetaNetX MNXR102169

4. 1-Deoxy-D-xylulose-5-phosphate pyruvate-lyase (carboxylating) (rxn03909_c0), EC 2.2.1.7, 4.1.3.37
   H+ + Pyruvate + Glyceraldehyde3-phosphate -> CO2 + 1-deoxy-D-xylulose5-phosphate  (cytosol)
   Genes: KMAKEL_15595
   KEGG R05636; MetaNetX MNXR97831

Genes: KMAKEL_15705, KMAKEL_18100, KMAKEL_15595